Pathway: Degradation of aromatic compounds - Mesorhizobium amorphae
KEGG pathway mamo01220
Organism: Mesorhizobium amorphae (Prokaryotes > Bacteria > Alphaproteobacteria > Mesorhizobium)
The steps and any description are KEGG's general ones. This genome's genes are matched to them by orthology.
Class: Pathway map

Microorganisms are known to be capable of degrading diverse chemical substances including man-made chemicals in the environment that are mostly aromatic compounds. This diagram illustrates combination patterns of reaction modules for biodegradation of aromatic compounds, consisting of three main types of ring dihydroxylation modules, followed by meta- or ortho-cleavage modules, together with an optional preprocessing module for converting methyl group to carboxyl group on the aromatic ring.

## Reactions
  Catechol => 2-Hydroxymuconate semialdehyde. Catechol + Oxygen <=> 2-Hydroxymuconate semialdehyde (R00816, EC 1.13.11.2). Catalysed by catechol 2,3-dioxygenase: A6B35_25105; catechol 2,3-dioxygenase: A6B35_14825, A6B35_17900.
  2-Hydroxymuconate <=> gamma-Oxalocrotonate (R03966, EC 5.3.2.6). Catalysed by 4-oxalocrotonate tautomerase: A6B35_02940, A6B35_13175, A6B35_24575, A6B35_31520.
  4-Methylcatechol => 2-Hydroxy-5-methyl-cis,cis-muconic semialdehyde. 4-Methylcatechol + Oxygen <=> 2-Hydroxy-5-methyl-cis,cis-muconic semialdehyde (R05295, EC 1.13.11.2). Catalysed by catechol 2,3-dioxygenase: A6B35_25105; catechol 2,3-dioxygenase: A6B35_14825, A6B35_17900.
  2-Hydroxy-5-methyl-cis,cis-muconate <=> 2-Oxo-5-methyl-cis-muconate (R05389, EC 5.3.2.6). Catalysed by 4-oxalocrotonate tautomerase: A6B35_02940, A6B35_13175, A6B35_24575, A6B35_31520.
  trans-Cinnamate => cis-3-(3-Carboxyethenyl)-3,5-cyclohexadiene-1,2-diol. trans-Cinnamate + Oxygen + NADH + H+ <=> cis-3-(3-Carboxyethenyl)-3,5-cyclohexadiene-1,2-diol + NAD+ (R06783, EC 1.14.12.19). Catalysed by 3-phenylpropionate/trans-cinnamate dioxygenase ferredoxin reductase component: A6B35_05100, A6B35_07480, A6B35_25065, A6B35_29565, A6B35_29725, A6B35_31420; 3-phenylpropionate/trans-cinnamate dioxygenase ferredoxin component: A6B35_05105, A6B35_14795, A6B35_23575, A6B35_26425.
  trans-3-Hydroxycinnamate => trans-2,3-Dihydroxycinnamate. trans-3-Hydroxycinnamate + Oxygen + NADH + H+ <=> trans-2,3-Dihydroxycinnamate + H2O + NAD+ (R06787, EC 1.14.13.127). Catalysed by 3-(3-hydroxy-phenyl)propionate hydroxylase: A6B35_25120.
  2-Hydroxy-5-carboxymethylmuconate semialdehyde => 5-Carboxymethyl-2-hydroxymuconate. 2-Hydroxy-5-carboxymethylmuconate semialdehyde + NAD+ + H2O <=> 5-Carboxymethyl-2-hydroxymuconate + NADH + H+ (R04418, EC 1.2.1.60). Catalysed by 5-carboxymethyl-2-hydroxymuconic-semialdehyde dehydrogenase: A6B35_09740.
  5-Carboxymethyl-2-hydroxymuconate <=> 5-Carboxy-2-oxohept-3-enedioate (R04379, EC 5.3.3.10). Catalysed by 5-carboxymethyl-2-hydroxymuconate isomerase: A6B35_09745.
  2-Oxo-2,3-dihydrofuran-5-acetate => 3-Oxoadipate. 2-Oxo-2,3-dihydrofuran-5-acetate + H2O <=> 3-Oxoadipate (R02991, EC 3.1.1.24). Catalysed by 3-oxoadipate enol-lactonase: A6B35_09690, A6B35_23675, A6B35_32460.
  3,4-Dihydroxybenzoate => 3-Carboxy-cis,cis-muconate. 3,4-Dihydroxybenzoate + Oxygen <=> 3-Carboxy-cis,cis-muconate (R01631, EC 1.13.11.3). Catalysed by protocatechuate 3,4-dioxygenase, alpha subunit: A6B35_23660; protocatechuate 3,4-dioxygenase, beta subunit: A6B35_23665.
  3-Carboxy-cis,cis-muconate => 2-Carboxy-2,5-dihydro-5-oxofuran-2-acetate. 2-Carboxy-2,5-dihydro-5-oxofuran-2-acetate <=> 3-Carboxy-cis,cis-muconate (R03307, EC 5.5.1.2). Catalysed by 3-carboxy-cis,cis-muconate cycloisomerase: A6B35_23655.
  2-Carboxy-2,5-dihydro-5-oxofuran-2-acetate => 2-Oxo-2,3-dihydrofuran-5-acetate. 2-Carboxy-2,5-dihydro-5-oxofuran-2-acetate <=> 2-Oxo-2,3-dihydrofuran-5-acetate + CO2 (R03470, EC 4.1.1.44). Catalysed by 4-carboxymuconolactone decarboxylase: A6B35_23670.
  4-Hydroxybenzoate => 3,4-Dihydroxybenzoate. 4-Hydroxybenzoate + Oxygen + NADPH + H+ <=> 3,4-Dihydroxybenzoate + NADP+ + H2O (R01298, EC 1.14.13.2). Catalysed by p-hydroxybenzoate 3-monooxygenase: A6B35_23650.
  2,3-Dihydroxytoluene => 2-Hydroxy-6-keto-2,4-heptadienoate. 2,3-Dihydroxytoluene + Oxygen <=> 2-Hydroxy-6-keto-2,4-heptadienoate (R04089, EC 1.13.11.2). Catalysed by catechol 2,3-dioxygenase: A6B35_25105; catechol 2,3-dioxygenase: A6B35_14825, A6B35_17900.
  epsilon-Caprolactone => 6-Hydroxyhexanoic acid. epsilon-Caprolactone + H2O <=> 6-Hydroxyhexanoic acid (R03751, EC 3.1.1.17). Catalysed by gluconolactonase: A6B35_02690, A6B35_02935, A6B35_03365, A6B35_30855.
  4-Hydroxyphenylacetate => 3,4-Dihydroxyphenylacetate. 4-Hydroxyphenylacetate + Oxygen + NADH + H+ <=> 3,4-Dihydroxyphenylacetate + NAD+ + H2O (R02698, EC 1.14.14.9). Catalysed by 4-hydroxyphenylacetate 3-monooxygenase: A6B35_09760.
  3-Vinylcatechol => 2-Hydroxy-6-oxoocta-2,4,7-trienoate. 3-Vinylcatechol + Oxygen <=> 2-Hydroxy-6-oxoocta-2,4,7-trienoate (R05404, EC 1.13.11.2). Catalysed by catechol 2,3-dioxygenase: A6B35_25105; catechol 2,3-dioxygenase: A6B35_14825, A6B35_17900.
  2,4-Dichlorophenol => 3,5-Dichlorocatechol. 2,4-Dichlorophenol + Oxygen + NADPH + H+ <=> 3,5-Dichlorocatechol + NADP+ + H2O (R03997, EC 1.14.13.20). Catalysed by 2,4-dichlorophenol 6-monooxygenase: A6B35_10195.
  2-Chloromaleylacetate => 2-Maleylacetate. 2-Chloromaleylacetate + NADH <=> 2-Maleylacetate + NAD+ + Cl- (R05355, EC 1.3.1.32). Catalysed by maleylacetate reductase: A6B35_10165, A6B35_30245.
  4-Chlorophenol => 4-Chlorocatechol. 4-Chlorophenol + Oxygen + NADPH + H+ <=> 4-Chlorocatechol + NADP+ + H2O (R05441, EC 1.14.13.20). Catalysed by 2,4-dichlorophenol 6-monooxygenase: A6B35_10195.
  3-(3-Hydroxyphenyl)propanoic acid => 3-(2,3-Dihydroxyphenyl)propanoate. 3-(3-Hydroxyphenyl)propanoic acid + Oxygen + NADH + H+ <=> 3-(2,3-Dihydroxyphenyl)propanoate + H2O + NAD+ (R06786, EC 1.14.13.127). Catalysed by 3-(3-hydroxy-phenyl)propionate hydroxylase: A6B35_25120.
  Phenylpropanoate => cis-3-(Carboxy-ethyl)-3,5-cyclo-hexadiene-1,2-diol. Phenylpropanoate + Oxygen + NADH + H+ <=> cis-3-(Carboxy-ethyl)-3,5-cyclo-hexadiene-1,2-diol + NAD+ (R06782, EC 1.14.12.19). Catalysed by 3-phenylpropionate/trans-cinnamate dioxygenase ferredoxin reductase component: A6B35_05100, A6B35_07480, A6B35_25065, A6B35_29565, A6B35_29725, A6B35_31420; 3-phenylpropionate/trans-cinnamate dioxygenase ferredoxin component: A6B35_05105, A6B35_14795, A6B35_23575, A6B35_26425.
  1-Hydroxymethylnaphthalene => 1-Naphthaldehyde. 1-Hydroxymethylnaphthalene + NAD+ <=> 1-Naphthaldehyde + NADH + H+ (R06917, EC 1.1.1.1). Catalysed by S-(hydroxymethyl)glutathione dehydrogenase / alcohol dehydrogenase: A6B35_20705, A6B35_25030, A6B35_29705; alcohol dehydrogenase, propanol-preferring: A6B35_08365.
  (2-Naphthyl)methanol => 2-Naphthaldehyde. (2-Naphthyl)methanol + NAD+ <=> 2-Naphthaldehyde + NADH + H+ (R06927, EC 1.1.1.1). Catalysed by S-(hydroxymethyl)glutathione dehydrogenase / alcohol dehydrogenase: A6B35_20705, A6B35_25030, A6B35_29705; alcohol dehydrogenase, propanol-preferring: A6B35_08365.
  2-Bromomaleylacetate => 2-Maleylacetate. 2-Bromomaleylacetate + NADH + H+ <=> 2-Maleylacetate + NAD+ + Bromide (R07781, EC 1.3.1.32). Catalysed by maleylacetate reductase: A6B35_10165, A6B35_30245.
